1496.6007.PATRIC.KEGGprot.bhi (csbl/cdifficile_diet_interactions): Glutathione metabolism
Organism: an organism or community that the file does not name
8 reactions and 8 genes.
The model file names no subsystems; reactions are grouped by the subsystem or pathway that their identifiers have in BiGG, VMH, KEGG or MetaCyc, so a group may be only a fragment of its pathway.
Gene identifiers with a prefix, such as cdf:CD630_08900, appear to be sequence matches in KEGG and can belong to other species.

1. S-adenosylmethioninamine:cadaverine 3-aminopropyltransferase, EC 2.5.1.16
   Cadaverine + S-Adenosylmethioninamine ⇌ Aminopropylcadaverine + H+ + 5-Methylthioadenosine  (cytosol)
   Genes: cdf:CD630_08900

2. (5-Glutamyl)-peptide:amino-acid 5-glutamyltransferase, EC 2.3.2.2
   R-S-Glutathione + H2O ⇌ R-S-Cysteinylglycine + L-Glutamate  (cytosol)
   Genes: cdf:CD630_15340

3. Glutathione Gamma-Glutamylaminopeptidase, EC 2.3.2.2, 3.4.19.13
   H2O + GSH ⇌ L-Glutamate + Cys-Gly  (cytosol)
   Genes: cdf:CD630_15340

4. L-cysteinylglycine dipeptidase, EC 3.4.11.1, 3.4.11.2, 3.4.11.23
   Cys-Gly + H2O ⇌ Glycine + L-Cysteine  (cytosol)
   Genes: ise:JBKA6_1364 or fla:SY85_08705 or cdf:CD630_07080 or cdf:CD630_13000

5. Cytosol Aminopeptidase, EC 3.4.11.1, 3.4.11.2, 3.4.11.23
   R-S-Cysteinylglycine + H2O ⇌ Glycine + R-S-Alanine  (cytosol)
   Genes: ise:JBKA6_1364 or fla:SY85_08705 or cdf:CD630_07080 or cdf:CD630_13000

6. Glutathione:L-Amino-Acid 5-Glutamyltransferase, EC 2.3.2.2
   L-Amino acid + GSH ⇌ (5-L-Glutamyl)-L-amino acid + Cys-Gly  (cytosol)
   Genes: cdf:CD630_15340

7. GLUTATHIONE PEROXIDASE 6, EC 1.11.1.9
   H2O2 + 2 GSH → 2 H2O + Oxidized glutathione  (cytosol)
   Genes: hyh:D3Y59_01250

8. Glutathione Reductase (Nadph), EC 1.6.4.2, 1.8.1.7
   NADPH + H+ + Oxidized glutathione ⇌ NADP + 2 GSH  (cytosol)
   Genes: llm:llmg_2331